nonGapfilledEcoliModel (Tjmoutinho/CANYUNs): Transport, Outer Membrane Porin (part 1 of 4)
Organism: an organism or community that the file does not name
276 reactions and 20 genes.
The model file names no subsystems; reactions are grouped by the subsystem or pathway that their identifiers have in BiGG, VMH, KEGG or MetaCyc, so a group may be only a fragment of its pathway.

1. (R)-Propane-1,2-diol transport via diffusion (extracellular to periplasm) (12PPDRtex)
   (R)-Propane-1,2-diol [extracellular space] <-> (R)-Propane-1,2-diol [periplasm]
   Genes: fig_511145_12_peg_1439_b1377_VBIEscCol129921_1439_ or fig_511145_12_peg_1538_VBIEscCol129921_1538_ or fig_511145_12_peg_2043_VBIEscCol129921_2043_ or fig_511145_12_peg_2304_b2215_VBIEscCol129921_2304_ or fig_511145_12_peg_243_b0241_VBIEscCol129921_0243_ or fig_511145_12_peg_576_VBIEscCol129921_0576_ or fig_511145_12_peg_961_b0929_VBIEscCol129921_0961_

2. (S)-Propane-1,2-diol transport via diffusion (extracellular to periplasm) (12PPDStex)
   (S)-Propane-1,2-diol [extracellular space] <-> (S)-Propane-1,2-diol [periplasm]
   Genes: fig_511145_12_peg_1439_b1377_VBIEscCol129921_1439_ or fig_511145_12_peg_1538_VBIEscCol129921_1538_ or fig_511145_12_peg_2043_VBIEscCol129921_2043_ or fig_511145_12_peg_2304_b2215_VBIEscCol129921_2304_ or fig_511145_12_peg_243_b0241_VBIEscCol129921_0243_ or fig_511145_12_peg_576_VBIEscCol129921_0576_ or fig_511145_12_peg_961_b0929_VBIEscCol129921_0961_

3. 23cAMP transport via diffusion (extracellular to periplasm) (23CAMPtex)
   2',3'-Cyclic AMP [extracellular space] <-> 2',3'-Cyclic AMP [periplasm]
   Genes: fig_511145_12_peg_1439_b1377_VBIEscCol129921_1439_ or fig_511145_12_peg_1538_VBIEscCol129921_1538_ or fig_511145_12_peg_2043_VBIEscCol129921_2043_ or fig_511145_12_peg_2304_b2215_VBIEscCol129921_2304_ or fig_511145_12_peg_243_b0241_VBIEscCol129921_0243_ or fig_511145_12_peg_576_VBIEscCol129921_0576_ or fig_511145_12_peg_961_b0929_VBIEscCol129921_0961_

4. 23cCMP transport via diffusion (extracellular to periplasm) (23CCMPtex)
   2',3'-Cyclic CMP [extracellular space] <-> 2',3'-Cyclic CMP [periplasm]
   Genes: fig_511145_12_peg_1439_b1377_VBIEscCol129921_1439_ or fig_511145_12_peg_1538_VBIEscCol129921_1538_ or fig_511145_12_peg_2043_VBIEscCol129921_2043_ or fig_511145_12_peg_2304_b2215_VBIEscCol129921_2304_ or fig_511145_12_peg_243_b0241_VBIEscCol129921_0243_ or fig_511145_12_peg_576_VBIEscCol129921_0576_ or fig_511145_12_peg_961_b0929_VBIEscCol129921_0961_

5. 23cGMP transport via diffusion (extracellular to periplasm) (23CGMPtex)
   2',3'-Cyclic GMP [extracellular space] <-> 2',3'-Cyclic GMP [periplasm]
   Genes: fig_511145_12_peg_1439_b1377_VBIEscCol129921_1439_ or fig_511145_12_peg_1538_VBIEscCol129921_1538_ or fig_511145_12_peg_2043_VBIEscCol129921_2043_ or fig_511145_12_peg_2304_b2215_VBIEscCol129921_2304_ or fig_511145_12_peg_243_b0241_VBIEscCol129921_0243_ or fig_511145_12_peg_576_VBIEscCol129921_0576_ or fig_511145_12_peg_961_b0929_VBIEscCol129921_0961_

6. 23cUMP transport via diffusion (extracellular to periplasm) (23CUMPtex)
   2',3'-Cyclic UMP [extracellular space] <-> 2',3'-Cyclic UMP [periplasm]
   Genes: fig_511145_12_peg_1439_b1377_VBIEscCol129921_1439_ or fig_511145_12_peg_1538_VBIEscCol129921_1538_ or fig_511145_12_peg_2043_VBIEscCol129921_2043_ or fig_511145_12_peg_2304_b2215_VBIEscCol129921_2304_ or fig_511145_12_peg_243_b0241_VBIEscCol129921_0243_ or fig_511145_12_peg_576_VBIEscCol129921_0576_ or fig_511145_12_peg_961_b0929_VBIEscCol129921_0961_

7. 2,3-diaminopropionate transport via diffusion (23DAPPAtex)
   2,3-diaminopropionate [extracellular space] <-> 2,3-diaminopropionate [periplasm]
   Genes: fig_511145_12_peg_1439_b1377_VBIEscCol129921_1439_ or fig_511145_12_peg_1538_VBIEscCol129921_1538_ or fig_511145_12_peg_2043_VBIEscCol129921_2043_ or fig_511145_12_peg_2304_b2215_VBIEscCol129921_2304_ or fig_511145_12_peg_243_b0241_VBIEscCol129921_0243_ or fig_511145_12_peg_576_VBIEscCol129921_0576_ or fig_511145_12_peg_961_b0929_VBIEscCol129921_0961_

8. Meso-2,6-Diaminoheptanedioate transport via diffusion (extracellular to periplasm) (26DAHtex)
   Meso-2,6-Diaminoheptanedioate [extracellular space] <-> Meso-2,6-Diaminoheptanedioate [periplasm]
   Genes: fig_511145_12_peg_1439_b1377_VBIEscCol129921_1439_ or fig_511145_12_peg_1538_VBIEscCol129921_1538_ or fig_511145_12_peg_2043_VBIEscCol129921_2043_ or fig_511145_12_peg_2304_b2215_VBIEscCol129921_2304_ or fig_511145_12_peg_243_b0241_VBIEscCol129921_0243_ or fig_511145_12_peg_576_VBIEscCol129921_0576_ or fig_511145_12_peg_961_b0929_VBIEscCol129921_0961_

9. D Glycerate 2 phosphate transport via diffusion extracellular to periplasm (2PGtex)
   D-Glycerate 2-phosphate [extracellular space] <-> D-Glycerate 2-phosphate [periplasm]
   Genes: fig_511145_12_peg_1206_b1166_VBIEscCol129921_1206_ or fig_511145_12_peg_1439_b1377_VBIEscCol129921_1439_ or fig_511145_12_peg_1538_VBIEscCol129921_1538_ or fig_511145_12_peg_2043_VBIEscCol129921_2043_ or fig_511145_12_peg_2304_b2215_VBIEscCol129921_2304_ or fig_511145_12_peg_243_b0241_VBIEscCol129921_0243_ or fig_511145_12_peg_407_b0394_VBIEscCol129921_0407_ or fig_511145_12_peg_576_VBIEscCol129921_0576_

10. Dihydroxyphenylacetaldehyde transport via diffusion (extracellular to periplasm) (34dhpactex)
   3,4-Dihydroxyphenylacetaldehyde [extracellular space] <-> 3,4-Dihydroxyphenylacetaldehyde [periplasm]
   Genes: fig_511145_12_peg_1439_b1377_VBIEscCol129921_1439_ or fig_511145_12_peg_1538_VBIEscCol129921_1538_ or fig_511145_12_peg_2043_VBIEscCol129921_2043_ or fig_511145_12_peg_2304_b2215_VBIEscCol129921_2304_ or fig_511145_12_peg_243_b0241_VBIEscCol129921_0243_ or fig_511145_12_peg_576_VBIEscCol129921_0576_ or fig_511145_12_peg_961_b0929_VBIEscCol129921_0961_

11. 3AMP transport via diffusion (extracellular to periplasm) (3AMPtex)
   3'-AMP [extracellular space] <-> 3'-AMP [periplasm]
   Genes: fig_511145_12_peg_1439_b1377_VBIEscCol129921_1439_ or fig_511145_12_peg_1538_VBIEscCol129921_1538_ or fig_511145_12_peg_2043_VBIEscCol129921_2043_ or fig_511145_12_peg_2304_b2215_VBIEscCol129921_2304_ or fig_511145_12_peg_243_b0241_VBIEscCol129921_0243_ or fig_511145_12_peg_576_VBIEscCol129921_0576_ or fig_511145_12_peg_961_b0929_VBIEscCol129921_0961_

12. 3CMP transport via diffusion (extracellular to periplasm) (3CMPtex)
   3'-cmp [extracellular space] <-> 3'-cmp [periplasm]
   Genes: fig_511145_12_peg_1439_b1377_VBIEscCol129921_1439_ or fig_511145_12_peg_1538_VBIEscCol129921_1538_ or fig_511145_12_peg_2043_VBIEscCol129921_2043_ or fig_511145_12_peg_2304_b2215_VBIEscCol129921_2304_ or fig_511145_12_peg_243_b0241_VBIEscCol129921_0243_ or fig_511145_12_peg_576_VBIEscCol129921_0576_ or fig_511145_12_peg_961_b0929_VBIEscCol129921_0961_

13. 3GMP transport via diffusion (extracellular to periplasm) (3GMPtex)
   3'-GMP [extracellular space] <-> 3'-GMP [periplasm]
   Genes: fig_511145_12_peg_1439_b1377_VBIEscCol129921_1439_ or fig_511145_12_peg_1538_VBIEscCol129921_1538_ or fig_511145_12_peg_2043_VBIEscCol129921_2043_ or fig_511145_12_peg_2304_b2215_VBIEscCol129921_2304_ or fig_511145_12_peg_243_b0241_VBIEscCol129921_0243_ or fig_511145_12_peg_576_VBIEscCol129921_0576_ or fig_511145_12_peg_961_b0929_VBIEscCol129921_0961_

14. 3 hydroxyphenylacetic acid transport via diffusion extracellular to periplasm (3hoxpactex)
   3 Hydroxyphenylacetic acid [extracellular space] <-> 3 Hydroxyphenylacetic acid [periplasm]
   Genes: fig_511145_12_peg_1206_b1166_VBIEscCol129921_1206_ or fig_511145_12_peg_1439_b1377_VBIEscCol129921_1439_ or fig_511145_12_peg_1538_VBIEscCol129921_1538_ or fig_511145_12_peg_1695_b1624_VBIEscCol129921_1695_ or fig_511145_12_peg_2043_VBIEscCol129921_2043_ or fig_511145_12_peg_2304_b2215_VBIEscCol129921_2304_ or fig_511145_12_peg_243_b0241_VBIEscCol129921_0243_ or fig_511145_12_peg_407_b0394_VBIEscCol129921_0407_ or fig_511145_12_peg_576_VBIEscCol129921_0576_ or fig_511145_12_peg_961_b0929_VBIEscCol129921_0961_

15. 3-hydroxypropionate transport via diffusion (extracellular to periplasm) (3HPPtex)
   3-Hydroxypropanoate [extracellular space] <-> 3-Hydroxypropanoate [periplasm]
   Genes: fig_511145_12_peg_1439_b1377_VBIEscCol129921_1439_ or fig_511145_12_peg_1538_VBIEscCol129921_1538_ or fig_511145_12_peg_2043_VBIEscCol129921_2043_ or fig_511145_12_peg_2304_b2215_VBIEscCol129921_2304_ or fig_511145_12_peg_243_b0241_VBIEscCol129921_0243_ or fig_511145_12_peg_576_VBIEscCol129921_0576_ or fig_511145_12_peg_961_b0929_VBIEscCol129921_0961_

16. LalaDgluMdap (tripeptide) transport via diffusion (extracellular to periplasm) (3PEPTtex)
   L-alanine-D-glutamate-meso-2,6-diaminoheptanedioate [extracellular space] <-> L-alanine-D-glutamate-meso-2,6-diaminoheptanedioate [periplasm]
   Genes: fig_511145_12_peg_1439_b1377_VBIEscCol129921_1439_ or fig_511145_12_peg_1538_VBIEscCol129921_1538_ or fig_511145_12_peg_2043_VBIEscCol129921_2043_ or fig_511145_12_peg_2304_b2215_VBIEscCol129921_2304_ or fig_511145_12_peg_243_b0241_VBIEscCol129921_0243_ or fig_511145_12_peg_576_VBIEscCol129921_0576_ or fig_511145_12_peg_961_b0929_VBIEscCol129921_0961_

17. 3 Phospho D glycerate transport via diffusion extracellular to periplasm (3PGtex)
   3-Phospho-D-glycerate [extracellular space] <-> 3-Phospho-D-glycerate [periplasm]
   Genes: fig_511145_12_peg_1206_b1166_VBIEscCol129921_1206_ or fig_511145_12_peg_1439_b1377_VBIEscCol129921_1439_ or fig_511145_12_peg_1538_VBIEscCol129921_1538_ or fig_511145_12_peg_2043_VBIEscCol129921_2043_ or fig_511145_12_peg_2304_b2215_VBIEscCol129921_2304_ or fig_511145_12_peg_243_b0241_VBIEscCol129921_0243_ or fig_511145_12_peg_407_b0394_VBIEscCol129921_0407_ or fig_511145_12_peg_576_VBIEscCol129921_0576_

18. 3UMP transport via diffusion (extracellular to periplasm) (3UMPtex)
   3'-UMP [extracellular space] <-> 3'-UMP [periplasm]
   Genes: fig_511145_12_peg_1439_b1377_VBIEscCol129921_1439_ or fig_511145_12_peg_1538_VBIEscCol129921_1538_ or fig_511145_12_peg_2043_VBIEscCol129921_2043_ or fig_511145_12_peg_2304_b2215_VBIEscCol129921_2304_ or fig_511145_12_peg_243_b0241_VBIEscCol129921_0243_ or fig_511145_12_peg_576_VBIEscCol129921_0576_ or fig_511145_12_peg_961_b0929_VBIEscCol129921_0961_

19. 4-hydroxy-benzyl alcohol transport via diffusion (extracellular to periplasm) (4HBAtex)
   4-Hydroxy-benzyl alcohol [extracellular space] <-> 4-Hydroxy-benzyl alcohol [periplasm]
   Genes: fig_511145_12_peg_2703_b2605_VBIEscCol129921_2703_ or fig_511145_12_peg_3665_b3552_VBIEscCol129921_3665_

20. 4-hydroxyphenylacetaldehyde transport via diffusion (extracellular to periplasm) (4HOXPACDtex)
   4-Hydroxyphenylacetaldehyde [extracellular space] <-> 4-Hydroxyphenylacetaldehyde [periplasm]
   Genes: fig_511145_12_peg_1439_b1377_VBIEscCol129921_1439_ or fig_511145_12_peg_1538_VBIEscCol129921_1538_ or fig_511145_12_peg_2043_VBIEscCol129921_2043_ or fig_511145_12_peg_2304_b2215_VBIEscCol129921_2304_ or fig_511145_12_peg_243_b0241_VBIEscCol129921_0243_ or fig_511145_12_peg_576_VBIEscCol129921_0576_ or fig_511145_12_peg_961_b0929_VBIEscCol129921_0961_

21. LalaDgluMdapDala (pentapeptide) transport via diffusion (extracellular to periplasm) (4PEPTtex)
   L-alanine-D-glutamate-meso-2,6-diaminoheptanedioate-D-alanine [extracellular space] <-> L-alanine-D-glutamate-meso-2,6-diaminoheptanedioate-D-alanine [periplasm]
   Genes: fig_511145_12_peg_1439_b1377_VBIEscCol129921_1439_ or fig_511145_12_peg_1538_VBIEscCol129921_1538_ or fig_511145_12_peg_2043_VBIEscCol129921_2043_ or fig_511145_12_peg_2304_b2215_VBIEscCol129921_2304_ or fig_511145_12_peg_243_b0241_VBIEscCol129921_0243_ or fig_511145_12_peg_576_VBIEscCol129921_0576_ or fig_511145_12_peg_961_b0929_VBIEscCol129921_0961_

22. 5-Dehydro-D-gluconate transport via diffusion (extracellular to periplasm) (5DGLCNtex)
   5-Dehydro-D-gluconate [extracellular space] <-> 5-Dehydro-D-gluconate [periplasm]
   Genes: fig_511145_12_peg_1439_b1377_VBIEscCol129921_1439_ or fig_511145_12_peg_1538_VBIEscCol129921_1538_ or fig_511145_12_peg_2043_VBIEscCol129921_2043_ or fig_511145_12_peg_2304_b2215_VBIEscCol129921_2304_ or fig_511145_12_peg_243_b0241_VBIEscCol129921_0243_ or fig_511145_12_peg_576_VBIEscCol129921_0576_ or fig_511145_12_peg_961_b0929_VBIEscCol129921_0961_

23. 5-Methylthio-D-ribose transport via proton diffusion (extracellular to periplasm) (5MTRtex)
   5-Methylthio-D-ribose [extracellular space] <-> 5-Methylthio-D-ribose [periplasm]
   Genes: fig_511145_12_peg_1439_b1377_VBIEscCol129921_1439_ or fig_511145_12_peg_1538_VBIEscCol129921_1538_ or fig_511145_12_peg_2043_VBIEscCol129921_2043_ or fig_511145_12_peg_2304_b2215_VBIEscCol129921_2304_ or fig_511145_12_peg_243_b0241_VBIEscCol129921_0243_ or fig_511145_12_peg_576_VBIEscCol129921_0576_ or fig_511145_12_peg_961_b0929_VBIEscCol129921_0961_

24. 4-aminobutyrate transport via diffusion (extracellular to periplasm) (ABUTtex)
   4-Aminobutanoate [extracellular space] <-> 4-Aminobutanoate [periplasm]
   Genes: fig_511145_12_peg_1439_b1377_VBIEscCol129921_1439_ or fig_511145_12_peg_1538_VBIEscCol129921_1538_ or fig_511145_12_peg_2043_VBIEscCol129921_2043_ or fig_511145_12_peg_2304_b2215_VBIEscCol129921_2304_ or fig_511145_12_peg_243_b0241_VBIEscCol129921_0243_ or fig_511145_12_peg_576_VBIEscCol129921_0576_ or fig_511145_12_peg_961_b0929_VBIEscCol129921_0961_

25. Acetoacetate transport via diffusion (extracellular to periplasm) (ACACtex)
   Acetoacetate [extracellular space] <-> Acetoacetate [periplasm]
   Genes: fig_511145_12_peg_1439_b1377_VBIEscCol129921_1439_ or fig_511145_12_peg_1538_VBIEscCol129921_1538_ or fig_511145_12_peg_2043_VBIEscCol129921_2043_ or fig_511145_12_peg_2304_b2215_VBIEscCol129921_2304_ or fig_511145_12_peg_243_b0241_VBIEscCol129921_0243_ or fig_511145_12_peg_576_VBIEscCol129921_0576_ or fig_511145_12_peg_961_b0929_VBIEscCol129921_0961_

26. Acetaldehyde transport via diffusion (extracellular to periplasm) (ACALDtex)
   Acetaldehyde [extracellular space] <-> Acetaldehyde [periplasm]
   Genes: fig_511145_12_peg_1439_b1377_VBIEscCol129921_1439_ or fig_511145_12_peg_1538_VBIEscCol129921_1538_ or fig_511145_12_peg_2043_VBIEscCol129921_2043_ or fig_511145_12_peg_2304_b2215_VBIEscCol129921_2304_ or fig_511145_12_peg_243_b0241_VBIEscCol129921_0243_ or fig_511145_12_peg_576_VBIEscCol129921_0576_ or fig_511145_12_peg_961_b0929_VBIEscCol129921_0961_

27. N-acetyl-D-galactosamine 1-phosphate transport via diffusion (extracellular to periplasm) (ACGAL1Ptex)
   N-Acetyl-D-galactosamine 1-phosphate [extracellular space] <-> N-Acetyl-D-galactosamine 1-phosphate [periplasm]
   Genes: fig_511145_12_peg_1439_b1377_VBIEscCol129921_1439_ or fig_511145_12_peg_1538_VBIEscCol129921_1538_ or fig_511145_12_peg_2043_VBIEscCol129921_2043_ or fig_511145_12_peg_2304_b2215_VBIEscCol129921_2304_ or fig_511145_12_peg_243_b0241_VBIEscCol129921_0243_ or fig_511145_12_peg_576_VBIEscCol129921_0576_ or fig_511145_12_peg_961_b0929_VBIEscCol129921_0961_

28. N-acetyl-D-galactosamine transport via diffusion (extracellular to periplasm) (ACGALtex)
   N-Acetyl-D-galactosamine [extracellular space] <-> N-Acetyl-D-galactosamine [periplasm]
   Genes: fig_511145_12_peg_1439_b1377_VBIEscCol129921_1439_ or fig_511145_12_peg_1538_VBIEscCol129921_1538_ or fig_511145_12_peg_2043_VBIEscCol129921_2043_ or fig_511145_12_peg_2304_b2215_VBIEscCol129921_2304_ or fig_511145_12_peg_243_b0241_VBIEscCol129921_0243_ or fig_511145_12_peg_576_VBIEscCol129921_0576_ or fig_511145_12_peg_961_b0929_VBIEscCol129921_0961_

29. N-acetyl-D-glucosamine 1-phosphate transport via diffusion (extracellular to periplasm) (ACGAM1Ptex)
   N-Acetyl-D-glucosamine 1-phosphate [extracellular space] <-> N-Acetyl-D-glucosamine 1-phosphate [periplasm]
   Genes: fig_511145_12_peg_1439_b1377_VBIEscCol129921_1439_ or fig_511145_12_peg_1538_VBIEscCol129921_1538_ or fig_511145_12_peg_2043_VBIEscCol129921_2043_ or fig_511145_12_peg_2304_b2215_VBIEscCol129921_2304_ or fig_511145_12_peg_243_b0241_VBIEscCol129921_0243_ or fig_511145_12_peg_576_VBIEscCol129921_0576_ or fig_511145_12_peg_961_b0929_VBIEscCol129921_0961_

30. N-Acetyl-D-glucosamine transport via diffusion (extracellular to periplasm) (ACGAtex)
   N-Acetyl-D-glucosamine [extracellular space] <-> N-Acetyl-D-glucosamine [periplasm]
   Genes: fig_511145_12_peg_1439_b1377_VBIEscCol129921_1439_ or fig_511145_12_peg_1538_VBIEscCol129921_1538_ or fig_511145_12_peg_2043_VBIEscCol129921_2043_ or fig_511145_12_peg_2304_b2215_VBIEscCol129921_2304_ or fig_511145_12_peg_243_b0241_VBIEscCol129921_0243_ or fig_511145_12_peg_576_VBIEscCol129921_0576_ or fig_511145_12_peg_961_b0929_VBIEscCol129921_0961_

31. N-acetyl-D-mannosamine transport via diffusion (extracellular to periplasm) (ACMANAtex)
   N-Acetyl-D-mannosamine [extracellular space] <-> N-Acetyl-D-mannosamine [periplasm]
   Genes: fig_511145_12_peg_1439_b1377_VBIEscCol129921_1439_ or fig_511145_12_peg_1538_VBIEscCol129921_1538_ or fig_511145_12_peg_2043_VBIEscCol129921_2043_ or fig_511145_12_peg_2304_b2215_VBIEscCol129921_2304_ or fig_511145_12_peg_243_b0241_VBIEscCol129921_0243_ or fig_511145_12_peg_576_VBIEscCol129921_0576_ or fig_511145_12_peg_961_b0929_VBIEscCol129921_0961_

32. N-acetylmuramate transport via diffusion (extracellular to periplasm) (ACMUMtex)
   N-Acetylmuramate [extracellular space] -> N-Acetylmuramate [periplasm]
   Genes: fig_511145_12_peg_1439_b1377_VBIEscCol129921_1439_ or fig_511145_12_peg_1538_VBIEscCol129921_1538_ or fig_511145_12_peg_2043_VBIEscCol129921_2043_ or fig_511145_12_peg_2304_b2215_VBIEscCol129921_2304_ or fig_511145_12_peg_243_b0241_VBIEscCol129921_0243_ or fig_511145_12_peg_576_VBIEscCol129921_0576_ or fig_511145_12_peg_961_b0929_VBIEscCol129921_0961_

33. Cisaconitat transport via diffusion extracellular to periplasm (ACONCtex)
   Cis-Aconitate [extracellular space] <-> Cis-Aconitate [periplasm]
   Genes: fig_511145_12_peg_1206_b1166_VBIEscCol129921_1206_ or fig_511145_12_peg_1439_b1377_VBIEscCol129921_1439_ or fig_511145_12_peg_1538_VBIEscCol129921_1538_ or fig_511145_12_peg_2043_VBIEscCol129921_2043_ or fig_511145_12_peg_2304_b2215_VBIEscCol129921_2304_ or fig_511145_12_peg_243_b0241_VBIEscCol129921_0243_ or fig_511145_12_peg_407_b0394_VBIEscCol129921_0407_ or fig_511145_12_peg_576_VBIEscCol129921_0576_

34. O-Acetyl-L-serine transport via diffusion (extracellular to periplasm) (ACSERtex)
   O-Acetyl-L-serine [extracellular space] <-> O-Acetyl-L-serine [periplasm]
   Genes: fig_511145_12_peg_1439_b1377_VBIEscCol129921_1439_ or fig_511145_12_peg_1538_VBIEscCol129921_1538_ or fig_511145_12_peg_2043_VBIEscCol129921_2043_ or fig_511145_12_peg_2304_b2215_VBIEscCol129921_2304_ or fig_511145_12_peg_243_b0241_VBIEscCol129921_0243_ or fig_511145_12_peg_576_VBIEscCol129921_0576_ or fig_511145_12_peg_961_b0929_VBIEscCol129921_0961_

35. Acetate transport via diffusion (extracellular to periplasm) (ACtex)
   Acetate [extracellular space] <-> Acetate [periplasm]
   Genes: fig_511145_12_peg_1439_b1377_VBIEscCol129921_1439_ or fig_511145_12_peg_1538_VBIEscCol129921_1538_ or fig_511145_12_peg_2043_VBIEscCol129921_2043_ or fig_511145_12_peg_2304_b2215_VBIEscCol129921_2304_ or fig_511145_12_peg_243_b0241_VBIEscCol129921_0243_ or fig_511145_12_peg_2703_b2605_VBIEscCol129921_2703_ or fig_511145_12_peg_3665_b3552_VBIEscCol129921_3665_ or fig_511145_12_peg_576_VBIEscCol129921_0576_ or fig_511145_12_peg_961_b0929_VBIEscCol129921_0961_

36. Adenine transport via diffusion (extracellular to periplasm) (ADEtex)
   Adenine [extracellular space] <-> Adenine [periplasm]
   Genes: fig_511145_12_peg_1439_b1377_VBIEscCol129921_1439_ or fig_511145_12_peg_1538_VBIEscCol129921_1538_ or fig_511145_12_peg_2043_VBIEscCol129921_2043_ or fig_511145_12_peg_2304_b2215_VBIEscCol129921_2304_ or fig_511145_12_peg_243_b0241_VBIEscCol129921_0243_ or fig_511145_12_peg_576_VBIEscCol129921_0576_ or fig_511145_12_peg_961_b0929_VBIEscCol129921_0961_

37. Agmatine transport via diffusion (extracellular to periplasm) (AGMtex)
   Agmatine [extracellular space] <-> Agmatine [periplasm]
   Genes: fig_511145_12_peg_1439_b1377_VBIEscCol129921_1439_ or fig_511145_12_peg_1538_VBIEscCol129921_1538_ or fig_511145_12_peg_2043_VBIEscCol129921_2043_ or fig_511145_12_peg_2304_b2215_VBIEscCol129921_2304_ or fig_511145_12_peg_243_b0241_VBIEscCol129921_0243_ or fig_511145_12_peg_576_VBIEscCol129921_0576_ or fig_511145_12_peg_961_b0929_VBIEscCol129921_0961_

38. Alpha-ketoglutarate transport via diffusion (extracellular to periplasm) (AKGtex)
   2-Oxoglutarate [extracellular space] <-> 2-Oxoglutarate [periplasm]
   Genes: fig_511145_12_peg_1439_b1377_VBIEscCol129921_1439_ or fig_511145_12_peg_1538_VBIEscCol129921_1538_ or fig_511145_12_peg_2043_VBIEscCol129921_2043_ or fig_511145_12_peg_2304_b2215_VBIEscCol129921_2304_ or fig_511145_12_peg_243_b0241_VBIEscCol129921_0243_ or fig_511145_12_peg_576_VBIEscCol129921_0576_ or fig_511145_12_peg_961_b0929_VBIEscCol129921_0961_

39. D-alanyl-D-alanine (DalaDala) transport via diffusion (extracellular to periplasm) (ALAALAtex)
   D-Alanyl-D-alanine [extracellular space] <-> D-Alanyl-D-alanine [periplasm]
   Genes: fig_511145_12_peg_1439_b1377_VBIEscCol129921_1439_ or fig_511145_12_peg_1538_VBIEscCol129921_1538_ or fig_511145_12_peg_2043_VBIEscCol129921_2043_ or fig_511145_12_peg_2304_b2215_VBIEscCol129921_2304_ or fig_511145_12_peg_243_b0241_VBIEscCol129921_0243_ or fig_511145_12_peg_576_VBIEscCol129921_0576_ or fig_511145_12_peg_961_b0929_VBIEscCol129921_0961_

40. L-alanine transport via diffusion (extracellular to periplasm) (ALAtex)
   L-Alanine [extracellular space] <-> L-Alanine [periplasm]
   Genes: fig_511145_12_peg_1439_b1377_VBIEscCol129921_1439_ or fig_511145_12_peg_1538_VBIEscCol129921_1538_ or fig_511145_12_peg_2043_VBIEscCol129921_2043_ or fig_511145_12_peg_2304_b2215_VBIEscCol129921_2304_ or fig_511145_12_peg_243_b0241_VBIEscCol129921_0243_ or fig_511145_12_peg_576_VBIEscCol129921_0576_ or fig_511145_12_peg_961_b0929_VBIEscCol129921_0961_

41. Allose transport via diffusion (extracellular to periplasm) (ALLtex)
   D-Allose [extracellular space] <-> D-Allose [periplasm]
   Genes: fig_511145_12_peg_1439_b1377_VBIEscCol129921_1439_ or fig_511145_12_peg_1538_VBIEscCol129921_1538_ or fig_511145_12_peg_2043_VBIEscCol129921_2043_ or fig_511145_12_peg_2304_b2215_VBIEscCol129921_2304_ or fig_511145_12_peg_243_b0241_VBIEscCol129921_0243_ or fig_511145_12_peg_576_VBIEscCol129921_0576_ or fig_511145_12_peg_961_b0929_VBIEscCol129921_0961_

42. Allantoin transport via diffusion (extracellular to periplasm) (ALLTNtex)
   Allantoin [extracellular space] <-> Allantoin [periplasm]
   Genes: fig_511145_12_peg_1439_b1377_VBIEscCol129921_1439_ or fig_511145_12_peg_1538_VBIEscCol129921_1538_ or fig_511145_12_peg_2043_VBIEscCol129921_2043_ or fig_511145_12_peg_2304_b2215_VBIEscCol129921_2304_ or fig_511145_12_peg_243_b0241_VBIEscCol129921_0243_ or fig_511145_12_peg_576_VBIEscCol129921_0576_ or fig_511145_12_peg_961_b0929_VBIEscCol129921_0961_

43. AMP transport via diffusion (extracellular to periplasm) (AMPtex)
   AMP [extracellular space] <-> AMP [periplasm]
   Genes: fig_511145_12_peg_1439_b1377_VBIEscCol129921_1439_ or fig_511145_12_peg_1538_VBIEscCol129921_1538_ or fig_511145_12_peg_2043_VBIEscCol129921_2043_ or fig_511145_12_peg_2304_b2215_VBIEscCol129921_2304_ or fig_511145_12_peg_243_b0241_VBIEscCol129921_0243_ or fig_511145_12_peg_576_VBIEscCol129921_0576_ or fig_511145_12_peg_961_b0929_VBIEscCol129921_0961_

44. GlcNAc-anhMurNAc transport via diffusion (extracellular to periplasm) (ANHGMtex)
   N-Acetyl-D-glucosamine(anhydrous)N-Acetylmuramic acid [extracellular space] <-> N-Acetyl-D-glucosamine(anhydrous)N-Acetylmuramic acid [periplasm]
   Genes: fig_511145_12_peg_1439_b1377_VBIEscCol129921_1439_ or fig_511145_12_peg_1538_VBIEscCol129921_1538_ or fig_511145_12_peg_2043_VBIEscCol129921_2043_ or fig_511145_12_peg_2304_b2215_VBIEscCol129921_2304_ or fig_511145_12_peg_243_b0241_VBIEscCol129921_0243_ or fig_511145_12_peg_576_VBIEscCol129921_0576_ or fig_511145_12_peg_961_b0929_VBIEscCol129921_0961_

45. L-arabinose transport via diffusion (extracellular to periplasm) (ARBtex)
   L-Arabinose [extracellular space] <-> L-Arabinose [periplasm]
   Genes: fig_511145_12_peg_1439_b1377_VBIEscCol129921_1439_ or fig_511145_12_peg_1538_VBIEscCol129921_1538_ or fig_511145_12_peg_2043_VBIEscCol129921_2043_ or fig_511145_12_peg_2304_b2215_VBIEscCol129921_2304_ or fig_511145_12_peg_243_b0241_VBIEscCol129921_0243_ or fig_511145_12_peg_576_VBIEscCol129921_0576_ or fig_511145_12_peg_961_b0929_VBIEscCol129921_0961_

46. Arbutin transport via diffusion (extracellular to periplasm) (ARBTtex)
   Arbutin [extracellular space] -> Arbutin [periplasm]
   Genes: fig_511145_12_peg_1439_b1377_VBIEscCol129921_1439_ or fig_511145_12_peg_1538_VBIEscCol129921_1538_ or fig_511145_12_peg_2043_VBIEscCol129921_2043_ or fig_511145_12_peg_2304_b2215_VBIEscCol129921_2304_ or fig_511145_12_peg_243_b0241_VBIEscCol129921_0243_ or fig_511145_12_peg_576_VBIEscCol129921_0576_ or fig_511145_12_peg_961_b0929_VBIEscCol129921_0961_

47. L-arginine transport via diffusion (extracellular to periplasm) (ARGtex)
   L-Arginine [extracellular space] <-> L-Arginine [periplasm]
   Genes: fig_511145_12_peg_1439_b1377_VBIEscCol129921_1439_ or fig_511145_12_peg_1538_VBIEscCol129921_1538_ or fig_511145_12_peg_2043_VBIEscCol129921_2043_ or fig_511145_12_peg_2304_b2215_VBIEscCol129921_2304_ or fig_511145_12_peg_243_b0241_VBIEscCol129921_0243_ or fig_511145_12_peg_576_VBIEscCol129921_0576_ or fig_511145_12_peg_961_b0929_VBIEscCol129921_0961_

48. L-ascorbate transport via diffusion (extracellular to periplasm) (ASCBtex)
   L-Ascorbate [extracellular space] <-> L-Ascorbate [periplasm]
   Genes: fig_511145_12_peg_1439_b1377_VBIEscCol129921_1439_ or fig_511145_12_peg_1538_VBIEscCol129921_1538_ or fig_511145_12_peg_2043_VBIEscCol129921_2043_ or fig_511145_12_peg_2304_b2215_VBIEscCol129921_2304_ or fig_511145_12_peg_243_b0241_VBIEscCol129921_0243_ or fig_511145_12_peg_576_VBIEscCol129921_0576_ or fig_511145_12_peg_961_b0929_VBIEscCol129921_0961_

49. L-asparagine transport via diffusion (extracellular to periplasm) (ASNtex)
   L-Asparagine [extracellular space] <-> L-Asparagine [periplasm]
   Genes: fig_511145_12_peg_1439_b1377_VBIEscCol129921_1439_ or fig_511145_12_peg_1538_VBIEscCol129921_1538_ or fig_511145_12_peg_2043_VBIEscCol129921_2043_ or fig_511145_12_peg_2304_b2215_VBIEscCol129921_2304_ or fig_511145_12_peg_243_b0241_VBIEscCol129921_0243_ or fig_511145_12_peg_576_VBIEscCol129921_0576_ or fig_511145_12_peg_961_b0929_VBIEscCol129921_0961_

50. Arsenite transport via diffusion (extracellular to periplasm) (ASO3tex)
   Arsenite [extracellular space] <-> Arsenite [periplasm]
   Genes: fig_511145_12_peg_1439_b1377_VBIEscCol129921_1439_ or fig_511145_12_peg_1538_VBIEscCol129921_1538_ or fig_511145_12_peg_2043_VBIEscCol129921_2043_ or fig_511145_12_peg_2304_b2215_VBIEscCol129921_2304_ or fig_511145_12_peg_243_b0241_VBIEscCol129921_0243_ or fig_511145_12_peg_576_VBIEscCol129921_0576_ or fig_511145_12_peg_961_b0929_VBIEscCol129921_0961_

51. L-aspartate transport via diffusion (extracellular to periplasm) (ASPtex)
   L-Aspartate [extracellular space] <-> L-Aspartate [periplasm]
   Genes: fig_511145_12_peg_1439_b1377_VBIEscCol129921_1439_ or fig_511145_12_peg_1538_VBIEscCol129921_1538_ or fig_511145_12_peg_2043_VBIEscCol129921_2043_ or fig_511145_12_peg_2304_b2215_VBIEscCol129921_2304_ or fig_511145_12_peg_243_b0241_VBIEscCol129921_0243_ or fig_511145_12_peg_576_VBIEscCol129921_0576_ or fig_511145_12_peg_961_b0929_VBIEscCol129921_0961_

52. Beta-alanine transport via diffusion (extracellular to periplasm) (BALAtex)
   Beta-Alanine [extracellular space] <-> Beta-Alanine [periplasm]
   Genes: fig_511145_12_peg_1439_b1377_VBIEscCol129921_1439_ or fig_511145_12_peg_1538_VBIEscCol129921_1538_ or fig_511145_12_peg_2043_VBIEscCol129921_2043_ or fig_511145_12_peg_2304_b2215_VBIEscCol129921_2304_ or fig_511145_12_peg_243_b0241_VBIEscCol129921_0243_ or fig_511145_12_peg_576_VBIEscCol129921_0576_ or fig_511145_12_peg_961_b0929_VBIEscCol129921_0961_

53. Butanesulfonate transport via diffusion (extracellular to periplasm) (BUTSO3tex)
   Butanesulfonate [extracellular space] <-> Butanesulfonate [periplasm]
   Genes: fig_511145_12_peg_1439_b1377_VBIEscCol129921_1439_ or fig_511145_12_peg_1538_VBIEscCol129921_1538_ or fig_511145_12_peg_2043_VBIEscCol129921_2043_ or fig_511145_12_peg_2304_b2215_VBIEscCol129921_2304_ or fig_511145_12_peg_243_b0241_VBIEscCol129921_0243_ or fig_511145_12_peg_2703_b2605_VBIEscCol129921_2703_ or fig_511145_12_peg_3665_b3552_VBIEscCol129921_3665_ or fig_511145_12_peg_576_VBIEscCol129921_0576_ or fig_511145_12_peg_961_b0929_VBIEscCol129921_0961_

54. Butyrate transport via diffusion (extracellular to periplasm) (BUTtex)
   Butyrate (n-C4:0) [extracellular space] <-> Butyrate (n-C4:0) [periplasm]
   Genes: fig_511145_12_peg_1439_b1377_VBIEscCol129921_1439_ or fig_511145_12_peg_1538_VBIEscCol129921_1538_ or fig_511145_12_peg_2043_VBIEscCol129921_2043_ or fig_511145_12_peg_2304_b2215_VBIEscCol129921_2304_ or fig_511145_12_peg_243_b0241_VBIEscCol129921_0243_ or fig_511145_12_peg_2703_b2605_VBIEscCol129921_2703_ or fig_511145_12_peg_3665_b3552_VBIEscCol129921_3665_ or fig_511145_12_peg_576_VBIEscCol129921_0576_ or fig_511145_12_peg_961_b0929_VBIEscCol129921_0961_

55. Calcium (Ca+2) transport via diffusion (extracellular to periplasm) (CA2tex), EC 3.6.3.8
   Calcium [extracellular space] <-> Calcium [periplasm]
   Genes: fig_511145_12_peg_1439_b1377_VBIEscCol129921_1439_ or fig_511145_12_peg_1538_VBIEscCol129921_1538_ or fig_511145_12_peg_2043_VBIEscCol129921_2043_ or fig_511145_12_peg_2304_b2215_VBIEscCol129921_2304_ or fig_511145_12_peg_243_b0241_VBIEscCol129921_0243_ or fig_511145_12_peg_2703_b2605_VBIEscCol129921_2703_ or fig_511145_12_peg_3665_b3552_VBIEscCol129921_3665_ or fig_511145_12_peg_576_VBIEscCol129921_0576_ or fig_511145_12_peg_961_b0929_VBIEscCol129921_0961_

56. Cadmium (Cd+2) transport via diffusion (extracellular to periplasm) (CD2tex)
   Cadmium [extracellular space] <-> Cadmium [periplasm]
   Genes: fig_511145_12_peg_1439_b1377_VBIEscCol129921_1439_ or fig_511145_12_peg_1538_VBIEscCol129921_1538_ or fig_511145_12_peg_2043_VBIEscCol129921_2043_ or fig_511145_12_peg_2304_b2215_VBIEscCol129921_2304_ or fig_511145_12_peg_243_b0241_VBIEscCol129921_0243_ or fig_511145_12_peg_2703_b2605_VBIEscCol129921_2703_ or fig_511145_12_peg_3665_b3552_VBIEscCol129921_3665_ or fig_511145_12_peg_576_VBIEscCol129921_0576_ or fig_511145_12_peg_961_b0929_VBIEscCol129921_0961_

57. L-Cysteinylglycine transport via diffusion (extracellular to periplasm) (CGLYtex)
   Cys-Gly [extracellular space] <-> Cys-Gly [periplasm]
   Genes: fig_511145_12_peg_1439_b1377_VBIEscCol129921_1439_ or fig_511145_12_peg_1538_VBIEscCol129921_1538_ or fig_511145_12_peg_2043_VBIEscCol129921_2043_ or fig_511145_12_peg_2304_b2215_VBIEscCol129921_2304_ or fig_511145_12_peg_243_b0241_VBIEscCol129921_0243_ or fig_511145_12_peg_576_VBIEscCol129921_0576_ or fig_511145_12_peg_961_b0929_VBIEscCol129921_0961_

58. Choline transport via diffusion (extracellular to periplasm) (CHLtex)
   Choline [extracellular space] <-> Choline [periplasm]
   Genes: fig_511145_12_peg_1439_b1377_VBIEscCol129921_1439_ or fig_511145_12_peg_1538_VBIEscCol129921_1538_ or fig_511145_12_peg_2043_VBIEscCol129921_2043_ or fig_511145_12_peg_2304_b2215_VBIEscCol129921_2304_ or fig_511145_12_peg_243_b0241_VBIEscCol129921_0243_ or fig_511145_12_peg_576_VBIEscCol129921_0576_ or fig_511145_12_peg_961_b0929_VBIEscCol129921_0961_

59. Chitobiose transport via diffusion (extracellular to periplasm) (CHTBStex)
   N,N'-diacetylchitobiose [extracellular space] <-> N,N'-diacetylchitobiose [periplasm]
   Genes: fig_511145_12_peg_1439_b1377_VBIEscCol129921_1439_ or fig_511145_12_peg_1538_VBIEscCol129921_1538_ or fig_511145_12_peg_2043_VBIEscCol129921_2043_ or fig_511145_12_peg_2304_b2215_VBIEscCol129921_2304_ or fig_511145_12_peg_243_b0241_VBIEscCol129921_0243_ or fig_511145_12_peg_576_VBIEscCol129921_0576_ or fig_511145_12_peg_961_b0929_VBIEscCol129921_0961_

60. Citrate transport via diffusion (extracellular to periplasm) (CITtex)
   Citrate [extracellular space] <-> Citrate [periplasm]
   Genes: fig_511145_12_peg_1439_b1377_VBIEscCol129921_1439_ or fig_511145_12_peg_1538_VBIEscCol129921_1538_ or fig_511145_12_peg_2043_VBIEscCol129921_2043_ or fig_511145_12_peg_2304_b2215_VBIEscCol129921_2304_ or fig_511145_12_peg_243_b0241_VBIEscCol129921_0243_ or fig_511145_12_peg_576_VBIEscCol129921_0576_ or fig_511145_12_peg_961_b0929_VBIEscCol129921_0961_

61. Cellobiose transport transport via diffusion extracellular to periplasm (CLBtex)
   Cellobiose [extracellular space] <-> Cellobiose [periplasm]
   Genes: fig_511145_12_peg_1206_b1166_VBIEscCol129921_1206_ or fig_511145_12_peg_1439_b1377_VBIEscCol129921_1439_ or fig_511145_12_peg_1538_VBIEscCol129921_1538_ or fig_511145_12_peg_1695_b1624_VBIEscCol129921_1695_ or fig_511145_12_peg_2043_VBIEscCol129921_2043_ or fig_511145_12_peg_2304_b2215_VBIEscCol129921_2304_ or fig_511145_12_peg_243_b0241_VBIEscCol129921_0243_ or fig_511145_12_peg_407_b0394_VBIEscCol129921_0407_ or fig_511145_12_peg_576_VBIEscCol129921_0576_ or fig_511145_12_peg_961_b0929_VBIEscCol129921_0961_

62. Cellobiose transport via permease (CLBtpp)
   Cellobiose [periplasm] -> Cellobiose [cytosol]
   Genes: fig_511145_12_peg_3843_b3720_VBIEscCol129921_3843_

63. Chloride (Cl-1) transport via diffusion (extracellular to periplasm) (CLtex)
   Chloride [extracellular space] <-> Chloride [periplasm]
   Genes: fig_511145_12_peg_1439_b1377_VBIEscCol129921_1439_ or fig_511145_12_peg_1538_VBIEscCol129921_1538_ or fig_511145_12_peg_2043_VBIEscCol129921_2043_ or fig_511145_12_peg_2304_b2215_VBIEscCol129921_2304_ or fig_511145_12_peg_243_b0241_VBIEscCol129921_0243_ or fig_511145_12_peg_2703_b2605_VBIEscCol129921_2703_ or fig_511145_12_peg_3665_b3552_VBIEscCol129921_3665_ or fig_511145_12_peg_576_VBIEscCol129921_0576_ or fig_511145_12_peg_961_b0929_VBIEscCol129921_0961_

64. CMP transport via diffusion (extracellular to periplasm) (CMPtex)
   CMP [extracellular space] <-> CMP [periplasm]
   Genes: fig_511145_12_peg_1439_b1377_VBIEscCol129921_1439_ or fig_511145_12_peg_1538_VBIEscCol129921_1538_ or fig_511145_12_peg_2043_VBIEscCol129921_2043_ or fig_511145_12_peg_2304_b2215_VBIEscCol129921_2304_ or fig_511145_12_peg_243_b0241_VBIEscCol129921_0243_ or fig_511145_12_peg_576_VBIEscCol129921_0576_ or fig_511145_12_peg_961_b0929_VBIEscCol129921_0961_

65. Chloramphenicol transport via diffusion (extracellular to periplasm) (CMtex)
   Chloramphenicol [extracellular space] <-> Chloramphenicol [periplasm]
   Genes: fig_511145_12_peg_1439_b1377_VBIEscCol129921_1439_ or fig_511145_12_peg_1538_VBIEscCol129921_1538_ or fig_511145_12_peg_2043_VBIEscCol129921_2043_ or fig_511145_12_peg_2304_b2215_VBIEscCol129921_2304_ or fig_511145_12_peg_243_b0241_VBIEscCol129921_0243_ or fig_511145_12_peg_576_VBIEscCol129921_0576_ or fig_511145_12_peg_961_b0929_VBIEscCol129921_0961_

66. CO2 transport via diffusion (extracellular to periplasm) (CO2tex)
   CO2 [extracellular space] <-> CO2 [periplasm]
   Genes: fig_511145_12_peg_1439_b1377_VBIEscCol129921_1439_ or fig_511145_12_peg_1538_VBIEscCol129921_1538_ or fig_511145_12_peg_2043_VBIEscCol129921_2043_ or fig_511145_12_peg_2304_b2215_VBIEscCol129921_2304_ or fig_511145_12_peg_243_b0241_VBIEscCol129921_0243_ or fig_511145_12_peg_2703_b2605_VBIEscCol129921_2703_ or fig_511145_12_peg_3665_b3552_VBIEscCol129921_3665_ or fig_511145_12_peg_576_VBIEscCol129921_0576_ or fig_511145_12_peg_961_b0929_VBIEscCol129921_0961_

67. Cobalt (Co+2) transport via diffusion (extracellular to periplasm) (COBALT2tex)
   Co2+ [extracellular space] <-> Co2+ [periplasm]
   Genes: fig_511145_12_peg_1439_b1377_VBIEscCol129921_1439_ or fig_511145_12_peg_1538_VBIEscCol129921_1538_ or fig_511145_12_peg_2043_VBIEscCol129921_2043_ or fig_511145_12_peg_2304_b2215_VBIEscCol129921_2304_ or fig_511145_12_peg_243_b0241_VBIEscCol129921_0243_ or fig_511145_12_peg_2703_b2605_VBIEscCol129921_2703_ or fig_511145_12_peg_3665_b3552_VBIEscCol129921_3665_ or fig_511145_12_peg_576_VBIEscCol129921_0576_ or fig_511145_12_peg_961_b0929_VBIEscCol129921_0961_

68. L-carnitine transport via diffusion (extracellular to periplasm) (CRNtex)
   L-Carnitine [extracellular space] <-> L-Carnitine [periplasm]
   Genes: fig_511145_12_peg_1439_b1377_VBIEscCol129921_1439_ or fig_511145_12_peg_1538_VBIEscCol129921_1538_ or fig_511145_12_peg_2043_VBIEscCol129921_2043_ or fig_511145_12_peg_2304_b2215_VBIEscCol129921_2304_ or fig_511145_12_peg_243_b0241_VBIEscCol129921_0243_ or fig_511145_12_peg_576_VBIEscCol129921_0576_ or fig_511145_12_peg_961_b0929_VBIEscCol129921_0961_

69. Cytosine transport via diffusion (extracellular to periplasm) (CSNtex)
   Cytosine [extracellular space] <-> Cytosine [periplasm]
   Genes: fig_511145_12_peg_1439_b1377_VBIEscCol129921_1439_ or fig_511145_12_peg_1538_VBIEscCol129921_1538_ or fig_511145_12_peg_2043_VBIEscCol129921_2043_ or fig_511145_12_peg_2304_b2215_VBIEscCol129921_2304_ or fig_511145_12_peg_243_b0241_VBIEscCol129921_0243_ or fig_511145_12_peg_576_VBIEscCol129921_0576_ or fig_511145_12_peg_961_b0929_VBIEscCol129921_0961_

70. Copper (Cu+2) transport via diffusion (extracellular to periplasm) (CU2tex)
   Cu2+ [extracellular space] <-> Cu2+ [periplasm]
   Genes: fig_511145_12_peg_1439_b1377_VBIEscCol129921_1439_ or fig_511145_12_peg_1538_VBIEscCol129921_1538_ or fig_511145_12_peg_2043_VBIEscCol129921_2043_ or fig_511145_12_peg_2304_b2215_VBIEscCol129921_2304_ or fig_511145_12_peg_243_b0241_VBIEscCol129921_0243_ or fig_511145_12_peg_2703_b2605_VBIEscCol129921_2703_ or fig_511145_12_peg_3665_b3552_VBIEscCol129921_3665_ or fig_511145_12_peg_576_VBIEscCol129921_0576_ or fig_511145_12_peg_961_b0929_VBIEscCol129921_0961_